A KEGG organism pathway
Organism: Chlamydia psittaci WS/RT/E30 (Prokaryotes > Bacteria > Chlamydiota > Chlamydia)
The steps and any description are KEGG's general ones. This genome's genes are matched to them by orthology.

Reaction sequence 1 (genes listed for only part of it)
(1) L-Aspartate => 4-Phospho-L-aspartate. ATP + L-Aspartate <=> ADP + 4-Phospho-L-aspartate (R00480, EC 2.7.2.4). Catalysed by aspartate kinase: B601_0759.
(2) 4-Phospho-L-aspartate => L-Aspartate 4-semialdehyde. L-Aspartate 4-semialdehyde + Orthophosphate + NADP+ <=> 4-Phospho-L-aspartate + NADPH + H+ (R02291, EC 1.2.1.11). Catalysed by aspartate-semialdehyde dehydrogenase: asd (B601_0760).
(3) L-Aspartate 4-semialdehyde => (2S,4S)-4-Hydroxy-2,3,4,5-tetrahydrodipicolinate. L-Aspartate 4-semialdehyde + Pyruvate <=> (2S,4S)-4-Hydroxy-2,3,4,5-tetrahydrodipicolinate + H2O (R10147, EC 4.3.3.7). Catalysed by 4-hydroxy-tetrahydrodipicolinate synthase: dapA (B601_0758).
(4) (2S,4S)-4-Hydroxy-2,3,4,5-tetrahydrodipicolinate => 2,3,4,5-Tetrahydrodipicolinate. 2,3,4,5-Tetrahydrodipicolinate + NAD+ + H2O <=> (2S,4S)-4-Hydroxy-2,3,4,5-tetrahydrodipicolinate + NADH + H+ (R04198, EC 1.17.1.8). Catalysed by 4-hydroxy-tetrahydrodipicolinate reductase: B601_0761. Alternatively: 2,3,4,5-Tetrahydrodipicolinate + NADP+ + H2O <=> (2S,4S)-4-Hydroxy-2,3,4,5-tetrahydrodipicolinate + NADPH + H+ (R04199, EC 1.17.1.8). Catalysed by 4-hydroxy-tetrahydrodipicolinate reductase: B601_0761.
(5) 2,3,4,5-Tetrahydrodipicolinate <=> LL-2,6-Diaminoheptanedioate. LL-2,6-Diaminoheptanedioate + 2-Oxoglutarate <=> 2,3,4,5-Tetrahydrodipicolinate + L-Glutamate + H2O (R07613, EC 2.6.1.83). Catalysed by LL-diaminopimelate aminotransferase: dapL (B601_0279).
(6) LL-2,6-Diaminoheptanedioate <=> meso-2,6-Diaminoheptanedioate (R02735, EC 5.1.1.7). Catalysed by diaminopimelate epimerase: dapF (B601_0254).
(7) meso-2,6-Diaminoheptanedioate => L-Lysine. Reaction R00451. No gene is listed for this step.

Further reactions
* meso-2,6-Diaminoheptanedioate => UDP-N-acetylmuramoyl-L-alanyl-gamma-D-glutamyl-meso-2,6-diaminopimelate. ATP + UDP-N-acetylmuramoyl-L-alanyl-D-glutamate + meso-2,6-Diaminoheptanedioate <=> ADP + Orthophosphate + UDP-N-acetylmuramoyl-L-alanyl-gamma-D-glutamyl-meso-2,6-diaminopimelate (R02788, EC 6.3.2.13). Catalysed by UDP-N-acetylmuramoyl-L-alanyl-D-glutamate--2,6-diaminopimelate ligase: murE (B601_0409).
* UDP-N-acetylmuramoyl-L-alanyl-gamma-D-glutamyl-meso-2,6-diaminopimelate => UDP-N-acetylmuramoyl-L-alanyl-D-glutamyl-6-carboxy-L-lysyl-D-alanyl-D-alanine. ATP + UDP-N-acetylmuramoyl-L-alanyl-gamma-D-glutamyl-meso-2,6-diaminopimelate + D-Alanyl-D-alanine <=> ADP + Orthophosphate + UDP-N-acetylmuramoyl-L-alanyl-D-glutamyl-6-carboxy-L-lysyl-D-alanyl-D-alanine (R04617, EC 6.3.2.10). Catalysed by UDP-N-acetylmuramoyl-tripeptide--D-alanyl-D-alanine ligase: murF (B601_0927).

Compounds on the reference map, across all species
Acetyl-CoA; 2-Oxoglutarate; L-Lysine; L-Aspartate; L-Homoserine; 2-Oxoadipate; L-Aspartate 4-semialdehyde; N6-(L-1,3-Dicarboxypropyl)-L-lysine; LL-2,6-Diaminoheptanedioate; meso-2,6-Diaminoheptanedioate; L-2-Aminoadipate; (R)-2-Hydroxybutane-1,2,4-tricarboxylate; 4-Phospho-L-aspartate; L-2-Amino-6-oxoheptanedioate; 2,3,4,5-Tetrahydrodipicolinate; (Z)-But-1-ene-1,2,4-tricarboxylate; L-2-Aminoadipate 6-semialdehyde; N6-Acetyl-LL-2,6-diaminoheptanedioate; N-Succinyl-LL-2,6-diaminoheptanedioate; N-Succinyl-2-L-amino-6-oxoheptanedioate; UDP-N-acetylmuramoyl-L-alanyl-gamma-D-glutamyl-meso-2,6-diaminopimelate; UDP-N-acetylmuramoyl-L-alanyl-D-glutamyl-6-carboxy-L-lysyl-D-alanyl-D-alanine; alpha-Aminoadipoyl-S-acyl enzyme; N-Acetyl-L-2-amino-6-oxopimelate; L-2-Aminoadipate adenylate; Homoisocitrate; L-Pyrrolysine; LysW-gamma-L-alpha-aminoadipate; LysW-gamma-L-alpha-aminoadipyl 6-phosphate; LysW-gamma-L-alpha-aminoadipate 6-semialdehyde; LysW-gamma-L-lysine; (2S,4S)-4-Hydroxy-2,3,4,5-tetrahydrodipicolinate; (2R,3R)-3-Methylornithine; (2R,3R)-3-Methylornithinyl-N6-lysine; (2R,3R)-3-Methylglutamyl-5-semialdehyde-N6-lysine

The pathway described above: Lysine biosynthesis - Chlamydia psittaci WS/RT/E30
KEGG pathway cpst00300
Class: Metabolism > Amino acid metabolism

Related pathways
* Glycolysis / Gluconeogenesis; Citrate cycle (TCA cycle); Alanine, aspartate and glutamate metabolism; Glycine, serine and threonine metabolism; Lysine degradation; Peptidoglycan biosynthesis; Pyruvate metabolism
